One subsystem of KBase model GCF_000012845.1, a genome-scale metabolic model of Parabacteroides distasonis ATCC 8503: 14 reactions and 12 genes.
The model file names no subsystems; reactions are grouped by the subsystem or pathway that their identifiers have in BiGG, VMH, KEGG or MetaCyc, so a group may be only a fragment of its pathway.

reaction | equation | compartment | EC | gene rule | PMID
5-Amino-2-oxopentanoate:2-oxoglutarate aminotransferase | 2-Oxoglutarate + L-histidinol-phosphate <=> L-Glutamate + imidazole acetol-phosphate | cytosol | 2.6.1.9 | BDI_RS04860 | -
5-Formiminotetrahydrofolate:L-glutamate N-formiminotransferase | L-Glutamate + 5-Formiminotetrahydrofolate <=> Tetrahydrofolate + N-Formimino-L-glutamate | cytosol | 2.1.2.5 | BDI_RS18220 | -
1-(5-phospho-D-ribosyl)-ATP:diphosphate phospho-alpha-D-ribosyl-transferase | ATP + PRPP => PPi + H+ + Phosphoribosyl-ATP | cytosol | 2.4.2.17 | BDI_RS04850 | -
Phosphoribosyl-ATP pyrophosphohydrolase | H2O + Phosphoribosyl-ATP => PPi + 2 H+ + Phosphoribosyl-AMP | cytosol | 3.6.1.31 | BDI_RS10100 | -
1-(5-phospho-D-ribosyl)-AMP 1,6-hydrolase | H2O + Phosphoribosyl-AMP <=> phosphoribosylformiminoaicar-phosphate | cytosol | 3.5.4.19 | BDI_RS10100 | -
N-(5'-Phospho-D-ribosylformimino)-5-amino-1- (5''-phospho-D-ribosyl)-4-imidazolecarboxamide ketol-isomerase | H+ + phosphoribosylformiminoaicar-phosphate <=> phosphoribulosylformimino-AICAR-phosphate | cytosol | 5.3.1.16 | BDI_RS10090 | -
Imidazole-glycerol-3-phosphate synthase | L-Glutamine + phosphoribulosylformimino-AICAR-phosphate => L-Glutamate + 2 H+ + D-erythro-imidazol-glycerol-phosphate + AICAR | cytosol | 2.4.2.-, 4.1.3.-, 4.3.2.10 | BDI_RS10085 and BDI_RS10095 | -
D-erythro-1-(Imidazol-4-yl)glycerol 3-phosphate hydro-lyase | D-erythro-imidazol-glycerol-phosphate => H2O + imidazole acetol-phosphate | cytosol | 4.2.1.19 | BDI_RS04865 | -
L-Histidinol-phosphate phosphohydrolase | H2O + L-histidinol-phosphate => Phosphate + L-Histidinol | cytosol | 3.1.3.15 | BDI_RS04865 | -
L-Histidinol:NAD+ oxidoreductase | NAD + L-Histidinol <=> NADH + H+ + L-Histidinal | cytosol | 1.1.1.23 | BDI_RS04855 | -
L-Histidinal:NAD+ oxidoreductase | H2O + NAD + L-Histidinal => NADH + 2 H+ + L-Histidine | cytosol | 1.1.1.23 | BDI_RS04855 | -
L-histidine ammonia-lyase (urocanate-forming) | L-Histidine => NH3 + Urocanate | cytosol | 4.3.1.3 | BDI_RS18235 | -
4,5-Dihydro-4-oxo-5-imidazolepropanoate hydro-lyase | H+ + 4-Imidazolone-5-propanoate <=> H2O + Urocanate | cytosol | 4.2.1.49 | BDI_RS18215 | -
4-imidazolone-5-propanoate amidohydrolase | H2O + H+ + 4-Imidazolone-5-propanoate => N-Formimino-L-glutamate | cytosol | 3.5.2.7 | BDI_RS18225 | -

Genes: BDI_RS04860, BDI_RS18235, BDI_RS04850, BDI_RS04865, BDI_RS04855, BDI_RS10100, BDI_RS10090, BDI_RS18225, BDI_RS10085, BDI_RS10095, BDI_RS18215, BDI_RS18220

Subsystem: Histidine metabolism